AGORA2 Escherichia coli IAI1: genome-scale metabolic model of Escherichia coli IAI1 (version 2.01)
AGORA2 reconstructs the metabolism of human-associated microbes: drafts from KBase/ModelSEED refined with the DEMETER pipeline (Heinken et al. 2023, PMID 36658342).

The model has 3617 reactions, 3134 metabolites and 1379 genes. Metabolites by compartment: cytosol 2004, extracellular space 565, periplasm 565.

Subsystems (reactions, genes):
- Transport, periplasmatic: 1161, 0
- Exchange/demand reaction: 585, 110
- Glycerophospholipid metabolism: 204, 72
- Drug metabolism: 185, 4
- Fatty acid synthesis: 124, 12
- Nucleotide interconversion: 87, 73
- Arginine and proline metabolism: 43, 63
- Cell wall biosynthesis: 39, 37
- Reactions with no subsystem: 39, 18
- Glycolysis/gluconeogenesis: 38, 69
- Pyruvate metabolism: 35, 69
- Xenobiotics metabolism: 35, 39
- Valine, leucine, and isoleucine metabolism: 33, 40
- Phenylalanine metabolism: 33, 39
- Pentose and glucuronate interconversions: 32, 49
- Methionine and cysteine metabolism: 32, 40
- Pentose phosphate pathway: 31, 38
- Fructose and mannose metabolism: 31, 51
- Lipopolysaccharide biosynthesis: 31, 30
- Ubiquinone and other terpenoid-quinone biosynthesis: 29, 18
- Folate metabolism: 29, 32
- Starch and sucrose metabolism: 27, 36
- Citric acid cycle: 26, 38
- Flavonoid, isoflavonoid, and polyphenol metabolism: 23, 21
- Pyrimidine synthesis: 23, 22
- Glycine, serine, alanine, and threonine metabolism: 22, 37
- Fatty acid oxidation: 22, 24
- Lysine metabolism: 21, 24
- Vitamin B12 metabolism: 21, 14
- Glyoxylate and dicarboxylate metabolism: 20, 42
- Terpenoid backbone biosynthesis: 20, 16
- Biotin metabolism: 19, 12
- NAD metabolism: 19, 25
- Tyrosine metabolism: 18, 30
- Tryptophan metabolism: 18, 28
- Peptide metabolism: 18, 10
- Purine catabolism: 17, 23
- Aminosugar metabolism: 17, 31
- Galactose metabolism: 17, 25
- Pyrimidine catabolism: 16, 18
- Propanoate metabolism: 16, 30
- Miscellaneous: 16, 30
- Histidine metabolism: 16, 18
- Vitamin B6 metabolism: 15, 19
- Vitamin B2 metabolism: 15, 17
- Thiamine metabolism: 15, 22
- CoA synthesis: 13, 11
- Glutamate metabolism: 13, 21
- Sulfur metabolism: 13, 21
- Purine synthesis: 13, 14
- Glutathione metabolism: 12, 24
- Alanine and aspartate metabolism: 12, 18
- Butanoate metabolism: 10, 12
- Sphingolipid metabolism: 10, 6
- Urea cycle: 9, 19
- Heme synthesis: 9, 10
- Inositol phosphate metabolism: 9, 9
- Ascorbate and aldarate metabolism: 8, 11
- Beta-alanine metabolism: 8, 18
- Nitrogen metabolism: 7, 6
- Aminobenzoate degradation: 6, 7
- Methane metabolism: 6, 6
- Bile acid metabolism: 6, 3
- Plant polysaccharide degradation: 6, 8
- Nucleotide sugar metabolism: 6, 11
- N-glycan degradation: 6, 6
- Others: 6, 8
- Vitamin A metabolism: 6, 13
- O-glycan degradation: 5, 3
- Unassigned: 5, 9
- Nucleotide salvage pathway: 4, 6
- Phenylpropanoid biosynthesis: 4, 2
- Cholesterol metabolism: 4, 4
- Squalene and cholesterol synthesis: 4, 7
- Geraniol degradation: 4, 10
- Zeatin biosynthesis: 3, 3
- Fluorobenzoate degradation: 3, 1
- Benzoate degradation: 3, 2
- Tetrahydrobiopterin metabolism: 3, 2
- Fatty acid biosynthesis: 3, 3
- ROS detoxification: 3, 9
- Toluene degradation: 2, 4
- Atrazine degradation: 2, 2
- Oxidative phosphorylation: 2, 3
- Steroid metabolism: 2, 5
- Biosynthesis of siderophore group nonribosomal peptides: 2, 3
- Primary amine metabolism: 2, 2
- Diterpenoid biosynthesis: 2, 1
- tRNA Charging: 2, 3
- Taurine and hypotaurine metabolism: 2, 6
- Histone phosphorylation: 2, 5
- Limonene and pinene degradation: 2, 3
- Naphthalene degradation: 2, 2
- CoA catabolism: 2, 3
- Selenoamino acid metabolism: 2, 4
- Carbon fixation pathways in prokaryotes: 1, 4
- Glycine, serine and threonine metabolism: 1, 1
- Transport, extracellular: 1, 0
- C5-branched dibasic acid metabolism: 1, 2
- Nicotine degradation: 1, 1
- Heparan sulfate degradation: 1, 2
- Glycosphingolipid metabolism: 1, 1
- Arachidonic acid metabolism: 1, 2
- D-Arginine and D-ornithine metabolism: 1, 2
- Cyanoamino acid metabolism: 1, 4
- Lipoate metabolism: 1, 2
- Carbon fixation in photosynthetic organisms: 1, 1
- Isoquinoline alkaloid biosynthesis: 1, 1
- Bile acid synthesis: 1, 7